sf301 (PaulineGHG/aucomana): heme b biosynthesis V (aerobic)
Organism: an organism or community that the file does not name
3 reactions and 5 genes.

1. ferrochelatase
   protoheme + 2 H+ ⇌ protoporphyrin IX + Fe2+  (cytosol)
   Genes: SF0420

2. uroporphyrinogen decarboxylase
   uroporphyrinogen-III + 4 H+ → coproporphyrinogen III + 4 CO2  (cytosol)
   Genes: SF4069

3. Coproporphyrinogen:oxygen oxidoreductase(decarboxylating)
   coproporphyrinogen III + 2 H+ + dioxygen → 2 CO2 + 2 H2O + protoporphyrinogen IX  (cytosol)
   Genes: (SF3937) or (SF2489) or (SF2946)